AGORA 1.03 Bacteroides sp. 2_1_7: genome-scale metabolic model of Bacteroides sp. 2_1_7
AGORA reconstructs the metabolism of human gut microbes semi-automatically (Magnusdottir et al. 2017, PMID 27893703).

The model has 1247 reactions, 1089 metabolites and 782 genes. Metabolites by compartment: cytosol 991, extracellular space 98.

Subsystems (reactions, genes):
- Glycerophospholipid metabolism: 183, 22
- Fatty acid synthesis: 117, 23
- Exchange/demand reaction: 112, 106
- Transport, extracellular: 94, 56
- Nucleotide interconversion: 66, 32
- Cell wall biosynthesis: 41, 30
- Vitamin B12 metabolism: 31, 17
- Folate metabolism: 30, 23
- Lipopolysaccharide biosynthesis: 30, 11
- Valine, leucine, and isoleucine metabolism: 24, 13
- Glycolysis/gluconeogenesis: 24, 33
- Starch and sucrose metabolism: 23, 21
- Glycine, serine, alanine, and threonine metabolism: 22, 25
- Arginine and proline metabolism: 19, 17
- Citric acid cycle: 18, 19
- Peptide metabolism: 18, 6
- Pentose phosphate pathway: 18, 23
- Biotin metabolism: 17, 12
- Aminosugar metabolism: 17, 26
- NAD metabolism: 16, 12
- Pyrimidine synthesis: 15, 17
- Vitamin B6 metabolism: 14, 8
- Pyruvate metabolism: 14, 20
- Histidine metabolism: 14, 14
- Purine catabolism: 13, 9
- Vitamin B2 metabolism: 13, 12
- Purine synthesis: 12, 11
- Methionine and cysteine metabolism: 12, 15
- Reactions with no subsystem: 12, 16
- Phenylalanine metabolism: 12, 11
- Fructose and mannose metabolism: 12, 21
- Pyrimidine catabolism: 11, 7
- Pentose and glucuronate interconversions: 10, 14
- CoA synthesis: 10, 9
- Alanine and aspartate metabolism: 10, 18
- Terpenoid backbone biosynthesis: 10, 8
- Glutamate metabolism: 10, 12
- Thiamine metabolism: 9, 6
- Ubiquinone and other terpenoid-quinone biosynthesis: 9, 9
- Tryptophan metabolism: 9, 8
- Lysine metabolism: 8, 6
- Glyoxylate and dicarboxylate metabolism: 8, 7
- Plant polysaccharide degradation: 7, 7
- Inositol phosphate metabolism: 5, 7
- Urea cycle: 5, 6
- Propanoate metabolism: 5, 8
- Heme synthesis: 4, 0
- Galactose metabolism: 4, 11
- Bile acid metabolism: 4, 1
- Tyrosine metabolism: 4, 2
- Unassigned: 4, 5
- Fatty acid oxidation: 3, 14
- Nucleotide salvage pathway: 3, 2
- Others: 3, 2
- ROS detoxification: 3, 7
- Butanoate metabolism: 2, 4
- Miscellaneous: 2, 1
- Nitrogen metabolism: 2, 4
- Cholesterol metabolism: 2, 2
- Nucleotide sugar metabolism: 2, 3
- tRNA Charging: 2, 1
- Tetrahydrobiopterin metabolism: 2, 2
- Sulfur metabolism: 2, 3
- Aminobenzoate degradation: 1, 4
- Tropane, piperidine and pyridine alkaloid biosynthesis: 1, 0
- Phosphonate and phosphinate metabolism: 1, 1
- Methane metabolism: 1, 0
- Glutathione metabolism: 1, 6
- beta-Alanine metabolism: 1, 1
- Benzoate degradation: 1, 1
- Squalene and cholesterol synthesis: 1, 1
- Aminophosphonate metabolism: 1, 1
- Lipoate metabolism: 1, 1

Biomass reaction biomass536: 0.0078094 acyl carrier protein + 0.029088 Peptidoglycan polymer (n subunits) + 0.50006 L-alanine + 0.0078094 S-Adenosyl-L-methionine + 0.28827 L-argininium(1+) + 0.23468 L-asparagine + 0.23468 L-aspartate(1-) + 40.1701 ATP + 0.0078094 calcium(2+) + 0.0078094 Chloride + 0.0078094 Coenzyme A + 0.0078094 Co2+ + 0.029088 core oligosaccharide lipid A + 0.12988 CTP + 0.0078094 Cu2+ + 0.08898 L-cysteine + 0.011747 dATP + 0.011747 dCTP + 0.011747 dGTP + DNA replication + 0.011747 dTTP + 0.0078094 Flavin adenine dinucleotide oxidized + 0.0078094 Fe2+ + 0.0078094 Fe3+ + 0.25601 L-glutamine + 0.25601 L-glutamate(1-) + 0.5958 Glycine + 0.2091 GTP + 34.7965 Water + 0.092623 L-histidine + 0.28255 L-isoleucine + 0.0078094 potassium + 0.43866 L-leucine + 0.33355 L-lysinium(1+) + 0.14934 L-methionine + 0.0078094 magnesium + 0.0078094 Mn2+ + 0.0078094 Nicotinamide adenine dinucleotide + 0.0078094 Nicotinamide adenine dinucleotide phosphate + 0.18056 L-phenylalanine + 0.21543 L-proline + Protein biosynthesis + 0.0078094 Pyridoxal 5-phosphate + 0.0078094 Riboflavin + RNA transcription + 0.2097 L-serine + 0.0078094 sulfate + 0.24665 L-threonine + 0.055157 L-tryptophan + 0.13425 L-tyrosine + 0.029088 Undecaprenyl diphosphate + 0.14027 UTP + 0.4116 L-valine + 0.0078094 Zinc => 0.029088 Peptidoglycan polymer (n-1 subunits) + 40 ADP + 0.0078094 apoprotein + Produced biomass + 40 proton + 39.9922 hydrogenphosphate + 0.6024 Diphosphate